Pathway: Bacterial chemotaxis - Cupriavidus sp. P-10
KEGG pathway cupp02030
Organism: Cupriavidus sp. P-10 (Prokaryotes > Bacteria > Betaproteobacteria > Cupriavidus)
Genes are placed on KEGG's reference pathway by orthology. The organism may not use every step.
Only part of this genome's gene assignments is listed here.
Class: Cellular Processes > Cell motility

[Interactions and regulation (reference wiring, genes placed by orthology)]
cheA activates cheY/CTP10_R36500 [cheY], CTP10_R36630 [cheB]/CTP10_R05770 [cheBR]/CTP10_R18790 [cheBR] and CTP10_R56340 [cheV] by phosphorylation.
CTP10_R36630 [cheB]/CTP10_R05770 [cheBR]/CTP10_R18790 [cheBR] activates and inhibits CTP10_R36530 [mcp] group (CTP10_R36530 [mcp], CTP10_R54620 [mcp], CTP10_R55580 [mcp], CTP10_R57050 [mcp], CTP10_R58780 [mcp], CTP10_R59630 [mcp], CTP10_R19900 [tsr], CTP10_R36480 [tsr]) and CTP10_R36520 [aer]/CTP10_R57650 [aer] by demethylation.
CTP10_R36520 [aer]/CTP10_R57650 [aer] activates the complex of CTP10_R36510 [cheW]/CTP10_R36600 [cheW] + cheA.
CTP10_R36530 [mcp] group activates the complex of CTP10_R36510 [cheW]/CTP10_R36600 [cheW] + cheA.
cheY/CTP10_R36500 [cheY] acts indirectly on the complex of fliN + fliM + fliG.
The complex of fliN + fliM + fliG acts indirectly on the complex of motA + motB.
cheD activates CTP10_R36530 [mcp] group and CTP10_R36520 [aer]/CTP10_R57650 [aer].
CTP10_R36610 [cheR]/CTP10_R05770 [cheBR]/CTP10_R18790 [cheBR] activates and inhibits CTP10_R36530 [mcp] group and CTP10_R36520 [aer]/CTP10_R57650 [aer] by methylation.
cheZ inhibits cheY/CTP10_R36500 [cheY] by dephosphorylation.
fliN inhibits cheY/CTP10_R36500 [cheY] by dephosphorylation.
Serine activates CTP10_R19900 [tsr]/CTP10_R36480 [tsr].
CTP10_R19900 [tsr]/CTP10_R36480 [tsr] activates the complex of CTP10_R36510 [cheW]/CTP10_R36600 [cheW] + cheA.

[Genes]
CTP10_R36610: chemotaxis protein methyltransferase CheR [K00575; EC 2.1.1.80]
fliG (CTP10_R58900): flagellar motor switch protein FliG [K02410]
fliM (CTP10_R38140): flagellar motor switch protein FliM [K02416]
fliN (CTP10_R38130): flagellar motor switch protein FliN [K02417]
motA (CTP10_R36570): flagellar motor stator protein MotA [K02556]
motB (CTP10_R36580): chemotaxis protein MotB [K02557]
CTP10_R36530: methyl-accepting chemotaxis protein [K03406]
CTP10_R54620: methyl-accepting chemotaxis protein [K03406]
CTP10_R55580: methyl-accepting chemotaxis protein [K03406]
CTP10_R57050: methyl-accepting chemotaxis protein [K03406]
CTP10_R58780: methyl-accepting chemotaxis protein [K03406]
CTP10_R59630: methyl-accepting chemotaxis protein [K03406]
cheA (CTP10_R36590): chemotaxis protein CheA [K03407; EC 2.7.13.3]
CTP10_R36510: purine-binding chemotaxis protein CheW [K03408]
CTP10_R36600: purine-binding chemotaxis protein CheW [K03408]
cheD (CTP10_R36620): chemotaxis protein CheD [K03411; EC 3.5.1.44]
CTP10_R36630: two-component system, chemotaxis family, protein-glutamate methylesterase/glutaminase [K03412; EC 3.1.1.61, 3.5.1.44]
CTP10_R36500: two-component system, chemotaxis family, chemotaxis protein CheY [K03413]
cheY (CTP10_R36640): chemotaxis response regulator CheY [K03413]
cheZ (CTP10_R36650): chemotaxis protein CheZ [K03414]
CTP10_R56340: two-component system, chemotaxis family, chemotaxis protein CheV [K03415]
CTP10_R36520: aerotaxis receptor [K03776]
CTP10_R57650: aerotaxis receptor [K03776]
CTP10_R19900: methyl-accepting chemotaxis protein I, serine sensor receptor [K05874]
CTP10_R36480: methyl-accepting chemotaxis protein I, serine sensor receptor [K05874]
CTP10_R05770: two-component system, chemotaxis family, CheB/CheR fusion protein [K13924; EC 2.1.1.80, 3.1.1.61]
CTP10_R18790: two-component system, chemotaxis family, CheB/CheR fusion protein [K13924; EC 2.1.1.80, 3.1.1.61]
